Lactobacillus crispatus strain VMC8 (Tjmoutinho/Lactobacillus): Peptidoglycan biosynthesis
Organism: Lactobacillus crispatus
7 reactions and 4 genes.
The model file names no subsystems; reactions are grouped by the subsystem or pathway that their identifiers have in BiGG, VMH, KEGG or MetaCyc, so a group may be only a fragment of its pathway.

1. UDP-N-acetylmuramoyl-L-alanyl-D-glutamate:L-lysine gamma-ligase (ADP-forming) (rxn02009_c), EC 6.3.2.7
   ATP + L-Lysine + UDP-N-acetylmuramoyl-L-alanyl-D-glutamate <-> ADP + Phosphate + H+ + UDP-N-acetylmuramoyl-L-alanyl-D-glutamyl-L-lysine  (cytosol)
   Genes: 47770__SBML_DOT!SBML_DOT__peg_._1647

2. Undecaprenyl-diphosphate phosphohydrolase (rxn03901_c), EC 3.6.1.27
   H2O + Bactoprenyl diphosphate -> Phosphate + 2 H+ + Undecaprenylphosphate  (cytosol)

3. UDPMurAc(oyl-L-Ala-D-gamma-Glu-L-Lys-D-Ala-D-Ala):undecaprenyl-phosphate phospho-N-acetylmuramoyl-pentapeptide-transferase (rxn03903_c), EC 2.7.8.13
   Undecaprenylphosphate + UDPMurAc(oyl-L-Ala-D-gamma-Glu-L-Lys-D-Ala-D-Ala) <-> UMP + MurAc(oyl-L-Ala-D-gamma-Glu-L-Lys-D-Ala-D-Ala)-diphospho- undecaprenol  (cytosol)
   Genes: 47770__SBML_DOT!SBML_DOT__peg_._1359

4. UDP-N-acetylmuramoyl-L-alanyl-gamma-D-glutamyl-meso-2,6-diaminopimeloyl-D-alanyl-D-alanine:undecaprenyl-phosphate phospho-N-acetylmuramoyl-pentapeptide-transferase (rxn03904_c), EC 2.7.8.13
   Undecaprenylphosphate + UDP-N-acetylmuramoyl-L-alanyl-D-glutamyl-6-carboxy-L-lysyl-D-alanyl- D-alanine <-> UMP + Undecaprenyl-diphospho-N-acetylmuramoyl-L-alanyl-D-glutamyl-meso-2-6-diaminopimeloyl-D-alanyl-D-alanine  (cytosol)
   Genes: 47770__SBML_DOT!SBML_DOT__peg_._1359

5. UDP-N-acetyl-D-glucosamine:undecaprenyl-diphospho-N-acetylmuramoyl-L-alanyl-gamma-D-glutamyl-meso-2,6-diaminopimeloyl-D-alanyl-D-alanine 4-beta-N-acetylglucosaminlytransferase (rxn03408_c), EC 2.4.1.227
   UDP-N-acetylglucosamine + Undecaprenyl-diphospho-N-acetylmuramoyl-L-alanyl-D-glutamyl-meso-2-6-diaminopimeloyl-D-alanyl-D-alanine <-> UDP + Undecaprenyl-diphospho-N-acetylmuramoyl--N-acetylglucosamine-L-ala-D-glu-meso-2-6-diaminopimeloyl-D-ala-D-ala  (cytosol)
   Genes: 47770__SBML_DOT!SBML_DOT__peg_._1357

6. UDP-N-acetyl-D-glucosamine:N-acetyl-alpha-D-muramyl(oyl-L-Ala-gamma-D-Glu-L-Lys-D-Ala-D-Ala)-diphosphoundecaprenol 4-beta-N-acetylglucosaminlytransferase (rxn03933_c), EC 2.4.1.227
   UDP-N-acetylglucosamine + MurAc(oyl-L-Ala-D-gamma-Glu-L-Lys-D-Ala-D-Ala)-diphospho- undecaprenol <-> UDP + Undecaprenyl-diphospho-N-acetylmuramoyl-(N-acetylglucosamine)-L-alanyl-gamma-D-glutamyl-L-lysyl-D-alanyl-D-alanine  (cytosol)
   Genes: 47770__SBML_DOT!SBML_DOT__peg_._1357

7. Undecaprenyl-diphospho-N-acetylmuramoyl-(N-acetylglucosamine)-L-alanyl-gamma-D-glutamyl-L-lysyl-D-alanyl-D-alanine:ammonia ligase (ADP-forming) (rxn03407_c), EC 6.3.5.-
   ATP + NH3 + Undecaprenyl-diphospho-N-acetylmuramoyl-(N-acetylglucosamine)-L-alanyl-gamma-D-glutamyl-L-lysyl-D-alanyl-D-alanine -> ADP + Phosphate + H+ + Undecaprenyl-diphospho-N-acetylmuramoyl-(N-acetylglucosamine)-L-alanyl-D-isoglutaminyl-L-lysyl-D-alanyl-D-alanine  (cytosol)
   Genes: 47770__SBML_DOT!SBML_DOT__peg_._1641